Pathway: Nucleotide metabolism - Mycobacterium marinum M
KEGG pathway mmi01232
Organism: Mycobacterium marinum M (Prokaryotes > Bacteria > Actinomycetota > Mycobacterium)
The steps and any description are KEGG's general ones. This genome's genes are matched to them by orthology.
Class: Pathway map

Deoxyribonucleotide biosynthesis, ADP/GDP/CDP/UDP => dATP/dGTP/dCTP/dUTP (module M00053, complete in this genome)
Step 1: ADP => dADP. dADP + Thioredoxin disulfide + H2O <=> Thioredoxin + ADP (R02017, EC 1.17.4.1). Catalysed by ribonucleoside-diphosphate reductase alpha chain: nrdE (MMAR_1642); ribonucleoside-diphosphate reductase beta chain: nrdF2 (MMAR_1647).
Step 2: dADP <=> dATP. ATP + dADP <=> ADP + dATP (R01137, EC 2.7.4.6). Catalysed by nucleoside-diphosphate kinase: ndkA (MMAR_3769).
Step 3: New starting compound: GDP => dGDP. dGDP + Thioredoxin disulfide + H2O <=> GDP + Thioredoxin (R02019, EC 1.17.4.1). Catalysed by ribonucleoside-diphosphate reductase alpha chain: nrdE; ribonucleoside-diphosphate reductase beta chain: nrdF2.
Step 4: dGDP <=> dGTP. ATP + dGDP <=> ADP + dGTP (R01857, EC 2.7.4.6). Catalysed by nucleoside-diphosphate kinase: ndkA.
Step 5: New starting compound: CDP => dCDP. dCDP + Thioredoxin disulfide + H2O <=> Thioredoxin + CDP (R02024, EC 1.17.4.1). Catalysed by ribonucleoside-diphosphate reductase alpha chain: nrdE; ribonucleoside-diphosphate reductase beta chain: nrdF2.
Step 6: dCDP <=> dCTP. ATP + dCDP <=> ADP + dCTP (R02326, EC 2.7.4.6). Catalysed by nucleoside-diphosphate kinase: ndkA.
Step 7: New starting compound: UDP <=> dUDP. dUDP + Thioredoxin disulfide + H2O <=> Thioredoxin + UDP (R02018, EC 1.17.4.1). Catalysed by ribonucleoside-diphosphate reductase alpha chain: nrdE; ribonucleoside-diphosphate reductase beta chain: nrdF2.
Step 8: dUDP <=> dUTP. ATP + dUDP <=> ADP + dUTP (R02331, EC 2.7.4.6). Catalysed by nucleoside-diphosphate kinase: ndkA.

Pyrimidine deoxyribonucleotide biosynthesis, UDP => dTTP (module M00938, complete in this genome)
Step 1: UDP <=> dUDP. Reaction R02018 (nrdE, nrdF2), as in step 7 of module M00053.
Step 2: dUDP <=> dUTP. Reaction R02331 (ndkA), as in step 8 of module M00053.
Step 3: dUTP => dUMP. dUTP + H2O <=> dUMP + Diphosphate (R02100, EC 3.6.1.23). Catalysed by dUTP diphosphatase: dut (MMAR_2017).
Step 4: dUMP => dTMP. dUMP + 5,10-Methylenetetrahydrofolate <=> Dihydrofolate + dTMP (R02101, EC 2.1.1.45). Catalysed by thymidylate synthase: thyA_1 (MMAR_0027), thyA (MMAR_1956). Alternatively: 5,10-Methylenetetrahydrofolate + dUMP + NADPH + H+ <=> Tetrahydrofolate + dTMP + NADP+ (R06613, EC 2.1.1.148). Catalysed by thymidylate synthase (FAD): thyX (MMAR_1961).
Step 5: dTMP => dTDP. ATP + dTMP <=> ADP + dTDP (R02094, EC 2.7.4.9). Catalysed by dTMP kinase: tmk (MMAR_1298).
Step 6: dTDP <=> dTTP. ATP + dTDP <=> ADP + dTTP (R02093, EC 2.7.4.6). Catalysed by nucleoside-diphosphate kinase: ndkA.

Guanine ribonucleotide biosynthesis, IMP => GDP,GTP (module M00050, complete in this genome)
Step 1: IMP => Xanthosine 5'-phosphate. IMP + NAD+ + H2O <=> Xanthosine 5'-phosphate + NADH + H+ (R01130, EC 1.1.1.205). Catalysed by IMP dehydrogenase: guaB2 (MMAR_1137), guaB3 (MMAR_1138).
Step 2: Xanthosine 5'-phosphate => GMP. ATP + Xanthosine 5'-phosphate + Ammonia <=> AMP + Diphosphate + GMP (R01230, EC 6.3.5.2). Catalysed by GMP synthase (glutamine-hydrolysing): guaA (MMAR_1148). Alternatively: ATP + Xanthosine 5'-phosphate + L-Glutamine + H2O <=> AMP + Diphosphate + GMP + L-Glutamate (R01231, EC 6.3.5.2). Catalysed by GMP synthase (glutamine-hydrolysing): guaA.
Step 3: GMP <=> GDP. ATP + GMP <=> ADP + GDP (R00332, EC 2.7.4.8). Catalysed by guanylate kinase: gmk (MMAR_2202).
Step 4: GDP <=> GTP. ATP + GDP <=> ADP + GTP (R00330, EC 2.7.4.6). Catalysed by nucleoside-diphosphate kinase: ndkA.

Pyrimidine ribonucleotide biosynthesis, UMP => UDP/UTP,CDP/CTP (module M00052, complete in this genome)
Step 1: UMP <=> UDP. ATP + UMP <=> ADP + UDP (R00158, EC 2.7.4.22). Catalysed by uridylate kinase: pyrH (MMAR_1826).
Step 2: UDP <=> UTP. ATP + UDP <=> ADP + UTP (R00156, EC 2.7.4.6). Catalysed by nucleoside-diphosphate kinase: ndkA.
Step 3: UTP => CTP. ATP + UTP + Ammonia <=> ADP + Orthophosphate + CTP (R00571, EC 6.3.4.2). Catalysed by CTP synthase: pyrG (MMAR_2504). Alternatively: ATP + UTP + L-Glutamine + H2O <=> ADP + Orthophosphate + CTP + L-Glutamate (R00573, EC 6.3.4.2). Catalysed by CTP synthase: pyrG.
Step 4: CTP <=> CDP. ATP + CDP <=> ADP + CTP (R00570, EC 2.7.4.6). Catalysed by nucleoside-diphosphate kinase: ndkA.

Adenine ribonucleotide biosynthesis, IMP => ADP,ATP (module M00049, complete in this genome)
Step 1: IMP => N6-(1,2-Dicarboxyethyl)-AMP. GTP + IMP + L-Aspartate <=> GDP + Orthophosphate + N6-(1,2-Dicarboxyethyl)-AMP (R01135, EC 6.3.4.4). Catalysed by adenylosuccinate synthase: purA (MMAR_0680).
Step 2: N6-(1,2-Dicarboxyethyl)-AMP => AMP. N6-(1,2-Dicarboxyethyl)-AMP <=> Fumarate + AMP (R01083, EC 4.3.2.2). Catalysed by adenylosuccinate lyase: purB (MMAR_4916).
Step 3: AMP <=> ADP. ATP + AMP <=> 2 ADP (R00127, EC 2.7.4.3). Catalysed by adenylate kinase: adk (MMAR_1071).
Step 4: ADP <=> ATP. ATP + NDP <=> ADP + Nucleoside triphosphate (R00331, EC 2.7.4.6). Catalysed by nucleoside-diphosphate kinase: ndkA.

Further reactions
- Adenosine => Inosine. Adenosine + H2O <=> Inosine + Ammonia (R01560, EC 3.5.4.4). Catalysed by adenosine deaminase: add (MMAR_1206); purine-nucleoside/S-methyl-5'-thioadenosine phosphorylase / adenosine deaminase: yfiH (MMAR_3189).
- Inosine <=> Hypoxanthine. Inosine + Orthophosphate <=> Hypoxanthine + alpha-D-Ribose 1-phosphate (R01863, EC 2.4.2.1). Catalysed by purine-nucleoside phosphorylase: deoD (MMAR_1219); purine-nucleoside/S-methyl-5'-thioadenosine phosphorylase / adenosine deaminase: yfiH.
- Hypoxanthine => Xanthine. Hypoxanthine + NAD+ + H2O <=> Xanthine + NADH + H+ (R01768, EC 1.17.1.4). Catalysed by xanthine dehydrogenase YagR molybdenum-binding subunit: coxL_2 (MMAR_0080), coxL_1 (MMAR_0836); xanthine dehydrogenase YagS FAD-binding subunit: coxM_2 (MMAR_0081), coxM_1 (MMAR_0835); xanthine dehydrogenase YagT iron-sulfur-binding subunit: coxS_2 (MMAR_0082), coxS_1 (MMAR_0834).
- Guanosine <=> Guanine. Guanosine + Orthophosphate <=> Guanine + alpha-D-Ribose 1-phosphate (R02147, EC 2.4.2.1). Catalysed by purine-nucleoside phosphorylase: deoD; purine-nucleoside/S-methyl-5'-thioadenosine phosphorylase / adenosine deaminase: yfiH.
- Adenine <=> AMP. AMP + Diphosphate <=> Adenine + 5-Phospho-alpha-D-ribose 1-diphosphate (R00190, EC 2.4.2.7). Catalysed by adenine phosphoribosyltransferase: apt (MMAR_2123).
- Hypoxanthine => IMP. IMP + Diphosphate <=> Hypoxanthine + 5-Phospho-alpha-D-ribose 1-diphosphate (R01132, EC 2.4.2.8). Catalysed by hypoxanthine phosphoribosyltransferase: hpt (MMAR_5124).
- GMP => IMP. IMP + Ammonia + NADP+ <=> GMP + NADPH + H+ (R01134, EC 1.7.1.7). Catalysed by GMP reductase: guaB1 (MMAR_2717).
- dGTP => Deoxyguanosine. dGTP + H2O <=> Deoxyguanosine + Triphosphate (R01856, EC 3.1.5.1). Catalysed by dGTPase: dgt (MMAR_3651).
- Deoxyguanosine <=> Guanine. Deoxyguanosine + Orthophosphate <=> Guanine + 2-Deoxy-D-ribose 1-phosphate (R01969, EC 2.4.2.1). Catalysed by purine-nucleoside phosphorylase: deoD.
- Guanine => GMP. GMP + Diphosphate <=> Guanine + 5-Phospho-alpha-D-ribose 1-diphosphate (R01229, EC 2.4.2.8). Catalysed by hypoxanthine phosphoribosyltransferase: hpt.
- dGMP <=> dGDP. ATP + dGMP <=> ADP + dGDP (R02090, EC 2.7.4.8). Catalysed by guanylate kinase: gmk.
- Uracil => UMP. UMP + Diphosphate <=> Uracil + 5-Phospho-alpha-D-ribose 1-diphosphate (R00966, EC 2.4.2.9). Catalysed by uracil phosphoribosyltransferase: upp (MMAR_1217); pyrimidine operon attenuation protein / uracil phosphoribosyltransferase: pyrR (MMAR_2194).
- CMP <=> CDP. ATP + CMP <=> ADP + CDP (R00512, EC 2.7.4.25). Catalysed by CMP/dCMP kinase: cmk (MMAR_2527).
- Cytidine => Uridine. Cytidine + H2O <=> Uridine + Ammonia (R01878, EC 3.5.4.5). Catalysed by cytidine deaminase: cdd (MMAR_1204).
- dUMP => dUDP. ATP + dUMP <=> ADP + dUDP (R02098, EC 2.7.4.9). Catalysed by dTMP kinase: tmk.
- dCMP <=> dCDP. ATP + dCMP <=> ADP + dCDP (R01665, EC 2.7.4.25). Catalysed by CMP/dCMP kinase: cmk.
- Deoxycytidine => Deoxyuridine. Deoxycytidine + H2O <=> Deoxyuridine + Ammonia (R02485, EC 3.5.4.5). Catalysed by cytidine deaminase: cdd.
- dCTP => dUTP. dCTP + H2O <=> dUTP + Ammonia (R02325, EC 3.5.4.13). Catalysed by dCTP deaminase: dcd (MMAR_0600).
- Thymidine <=> Thymine. Thymidine + Orthophosphate <=> Thymine + 2-Deoxy-D-ribose 1-phosphate (R01570, EC 2.4.2.4). Catalysed by thymidine phosphorylase: deoA (MMAR_1205).
- dTTP => dTMP. dTTP + H2O <=> dTMP + Diphosphate (R11323, EC 3.6.1.9, 3.6.1.-). Catalysed by nucleoside triphosphate diphosphatase: MMAR_1560, MMAR_4464; nucleoside triphosphate pyrophosphatase: MMAR_1254.
- Inosine => Hypoxanthine. Inosine + H2O <=> Hypoxanthine + D-Ribose (R01770, EC 3.2.2.1). Catalysed by purine nucleosidase: iunH (MMAR_1152).
- Adenosine <=> AMP. ATP + Adenosine <=> ADP + AMP (R00185, EC 2.7.1.20). Catalysed by adenosine kinase: cbhK (MMAR_3246).
- Adenosine => Adenine. Adenosine + H2O <=> Adenine + D-Ribose (R01245, EC 3.2.2.1). Catalysed by purine nucleosidase: iunH.
- Adenosine <=> Adenine. Adenosine + Orthophosphate <=> Adenine + alpha-D-Ribose 1-phosphate (R01561, EC 2.4.2.1). Catalysed by purine-nucleoside phosphorylase: deoD; purine-nucleoside/S-methyl-5'-thioadenosine phosphorylase / adenosine deaminase: yfiH.
- Xanthine => Xanthosine 5'-phosphate. Xanthosine 5'-phosphate + Diphosphate <=> Xanthine + 5-Phospho-alpha-D-ribose 1-diphosphate (R02142, EC 2.4.2.8). Catalysed by hypoxanthine phosphoribosyltransferase: hpt.
- Xanthosine => Xanthine. Xanthosine + H2O <=> Xanthine + D-Ribose (R02143, EC 3.2.2.1). Catalysed by purine nucleosidase: iunH.
- Xanthosine <=> Xanthine. Xanthosine + Orthophosphate <=> Xanthine + alpha-D-Ribose 1-phosphate (R02297, EC 2.4.2.1). Catalysed by purine-nucleoside phosphorylase: deoD.
- ATP => AMP. ATP + H2O <=> AMP + Diphosphate (R00087, EC 3.6.1.9). Catalysed by nucleoside triphosphate diphosphatase: MMAR_1560, MMAR_4464.
- GTP => GMP. GTP + H2O <=> GMP + Diphosphate (R00426, EC 3.6.1.9). Catalysed by nucleoside triphosphate diphosphatase: MMAR_1560, MMAR_4464.
- UTP => UMP. UTP + H2O <=> UMP + Diphosphate (R00662, EC 3.6.1.9, 3.6.1.-). Catalysed by nucleoside triphosphate diphosphatase: MMAR_1560, MMAR_4464; nucleoside triphosphate pyrophosphatase: MMAR_1254.
- CTP => CMP. CTP + H2O <=> CMP + Diphosphate (R00515, EC 3.6.1.9, 3.6.1.-). Catalysed by nucleoside triphosphate diphosphatase: MMAR_1560, MMAR_4464; nucleoside triphosphate pyrophosphatase: MMAR_1254.
- Guanosine => Guanine. Guanosine + H2O <=> Guanine + D-Ribose (R01677, EC 3.2.2.1). Catalysed by purine nucleosidase: iunH.
- XTP => Xanthosine 5'-phosphate. XTP + H2O <=> Xanthosine 5'-phosphate + Diphosphate (R02720, EC 3.6.1.66). Catalysed by XTP/dITP diphosphohydrolase: MMAR_4040.
- dIDP <=> dITP. ATP + dIDP <=> ADP + dITP (R03530, EC 2.7.4.6). Catalysed by nucleoside-diphosphate kinase: ndkA.
- dITP => 2'-Deoxyinosine 5'-phosphate. dITP + H2O <=> 2'-Deoxyinosine 5'-phosphate + Diphosphate (R03531, EC 3.6.1.66). Catalysed by XTP/dITP diphosphohydrolase: MMAR_4040.
- Deoxyinosine <=> Hypoxanthine. Deoxyinosine + Orthophosphate <=> Hypoxanthine + 2-Deoxy-D-ribose 1-phosphate (R02748, EC 2.4.2.1). Catalysed by purine-nucleoside phosphorylase: deoD.
- IDP <=> ITP. ATP + IDP <=> ADP + ITP (R00722, EC 2.7.4.6). Catalysed by nucleoside-diphosphate kinase: ndkA.
- dAMP <=> dADP. ATP + dAMP <=> ADP + dADP (R01547, EC 2.7.4.3). Catalysed by adenylate kinase: adk.
- Deoxyadenosine => Deoxyinosine. Deoxyadenosine + H2O <=> Deoxyinosine + Ammonia (R02556, EC 3.5.4.4). Catalysed by adenosine deaminase: add.
- Deoxyadenosine <=> Adenine. Deoxyadenosine + Orthophosphate <=> Adenine + 2-Deoxy-D-ribose 1-phosphate (R02557, EC 2.4.2.1). Catalysed by purine-nucleoside phosphorylase: deoD.

Modules complete in this genome
- Adenine ribonucleotide biosynthesis, IMP => ADP,ATP (M00049)
- Guanine ribonucleotide biosynthesis, IMP => GDP,GTP (M00050)
- Pyrimidine ribonucleotide biosynthesis, UMP => UDP/UTP,CDP/CTP (M00052)
- Deoxyribonucleotide biosynthesis, ADP/GDP/CDP/UDP => dATP/dGTP/dCTP/dUTP (M00053)
- Pyrimidine deoxyribonucleotide biosynthesis, UDP => dTTP (M00938)
